Streptomycin biosynthesis in Lachancea thermotolerans (strain ATCC 56472 / CBS 6340 / NRRL Y-8284)
Subsystem of Path2Models BMID000000140749, a genome-scale metabolic model of Lachancea thermotolerans (strain ATCC 56472 / CBS 6340 / NRRL Y-8284). It holds 3 reactions and 6 genes.
The model assigns no subsystems; reactions are grouped by the KEGG pathway of their KEGG reaction, so a group may be only a fragment of its pathway. Arrows are two-way because the pipeline did not curate directions.

1. 1D-myo-Inositol 3-phosphate phosphohydrolase (MNXR3546_i), EC 3.1.3.25
   H2O + 1D-myo-inositol 3-phosphate(2-) <=> myo-inositol + phosphate  (intracellular)
   Genes: INM2 [KLTH0G06556g] or INM1 [KLTH0G06710g]
   KEGG R01187

2. ATP:D-glucose 6-phosphotransferase (MNXR2720_i), EC 2.7.1.1, 2.7.1.2
   H(+) + beta-D-glucose 6-phosphate(2-) + ADP <=> ATP + D-glucopyranose  (intracellular)
   Genes: GLK1 [KLTH0F01144g] or HXK2 [KLTH0G00440g]
   KEGG R00299

3. alpha-D-Glucose 1-phosphate 1,6-phosphomutase (MNXR53829_i), EC 5.4.2.2, 5.4.2.5
   beta-D-glucose 6-phosphate(2-) <=> alpha-D-glucose 1-phosphate(2-)  (intracellular)
   Genes: PRM15 [KLTH0C03872g] or PGM2 [KLTH0D04796g]
   KEGG R08639

Genes: INM2, INM1, GLK1, HXK2, PRM15, PGM2